One subsystem of filtered-Reactions.tbl (DriesClose/Validation-PaRMMoSaHN), a genome-scale metabolic model of an organism or community that the file does not name: 22 reactions and 6 genes.

- H2O + Acetyl-CoA + Oxaloacetate => H+ + CoA + Citrate in the cytosol. acetyl-CoA:oxaloacetate C-acetyltransferase (thioester-hydrolysing) (EC 2.3.3.3, 2.3.3.16, 2.3.3.1, 4.1.3.7), encoded by KDHFCO_06730 or KDHFCO_06735. KEGG R00351; MetaNetX MNXR96920.
- Citrate <=> Isocitrate in the cytosol. citrate hydroxymutase (EC 4.2.1.3, 4.2.1.4), encoded by KDHFCO_03380. KEGG R01324; MetaNetX MNXR95384.
- NADP + Isocitrate => CO2 + 2-Oxoglutarate + NADPH in the cytosol. Isocitrate:NADP+ oxidoreductase (decarboxylating) (EC 1.1.1.42), encoded by KDHFCO_03385. KEGG R00267; MetaNetX MNXR100781.
- NADP + Isocitrate <=> H+ + NADPH + Oxalosuccinate in the cytosol. Isocitrate:NADP+ oxidoreductase (decarboxylating) (EC 1.1.1.42), encoded by KDHFCO_03385. KEGG R01899; MetaNetX MNXR105340.
- H+ + Oxalosuccinate => CO2 + 2-Oxoglutarate in the cytosol. oxalosuccinate carboxy-lyase (2-oxoglutarate-forming) (EC 1.1.1.42), encoded by KDHFCO_03385. KEGG R00268; MetaNetX MNXR105305.
- NADP + D-threo-Isocitric acid <=> H+ + NADPH + Oxalosuccinate in the cytosol. Isocitrate:NADP+ oxidoreductase (EC 1.1.1.42), encoded by KDHFCO_03385.
- NADP + D-erythro-Isocitric acid <=> H+ + NADPH + Oxalosuccinate in the cytosol. Isocitrate:NADP+ oxidoreductase (EC 1.1.1.42), encoded by KDHFCO_03385.
- Isocitrate <=> H2O + cis-Aconitate in the cytosol. isocitrate hydro-lyase (cis-aconitate-forming) (EC 4.2.1.3, 4.2.1.4), encoded by KDHFCO_03380. KEGG R01900; MetaNetX MNXR95387.
- Citrate <=> H2O + cis-Aconitate in the cytosol. citrate hydro-lyase (cis-aconitate-forming) (EC 4.2.1.3, 4.2.1.4), encoded by KDHFCO_03380. KEGG R01325; MetaNetX MNXR95386.
- D-threo-Isocitric acid <=> H2O + cis-Aconitate in the cytosol. isocitrate hydro-lyase (cis-aconitate-forming) (EC 4.2.1.3, 4.2.1.4), encoded by KDHFCO_03380.
- D-erythro-Isocitric acid <=> H2O + cis-Aconitate in the cytosol. isocitrate hydro-lyase (cis-aconitate-forming) (EC 4.2.1.3, 4.2.1.4), encoded by KDHFCO_03380.
- Citrate <=> D-threo-Isocitric acid in the cytosol. citrate hydroxymutase (EC 4.2.1.3, 4.2.1.4), encoded by KDHFCO_03380.
- NADP + D-threo-Isocitric acid => CO2 + 2-Oxoglutarate + NADPH in the cytosol. Isocitrate:NADP+ oxidoreductase (decarboxylating) (EC 1.1.1.42), encoded by KDHFCO_03385.
- Citrate <=> D-erythro-Isocitric acid in the cytosol. citrate hydroxymutase (EC 4.2.1.3, 4.2.1.4), encoded by KDHFCO_03380.
- NADP + D-erythro-Isocitric acid => CO2 + 2-Oxoglutarate + NADPH in the cytosol. Isocitrate:NADP+ oxidoreductase (decarboxylating) (EC 1.1.1.42), encoded by KDHFCO_03385.
- L-Malate <=> H2O + Fumarate in the cytosol. (S)-malate hydro-lyase (fumarate-forming) (EC 4.2.1.2), no gene assigned. KEGG R01082; MetaNetX MNXR99705.
- Fumarate + Menaquinol 8 => Succinate + Menaquinone 8 in the cytosol. fumarate reductase (EC 1.3.5.1), encoded by KDHFCO_02040 and KDHFCO_07510.
- Succinate + Ubiquinone-8 => Fumarate + Ubiquinol-8 in the cytosol. fumarate reductase complex (i.e. FRD, involved in anaerobic respiration, repressed in aerobic respiration) (EC 1.3.5.1), no gene assigned.
- Fumarate + 2-Demethylmenaquinol 8 => Succinate + 2-Demethylmenaquinone 8 in the cytosol. fumarate reductase (EC 1.3.5.1), encoded by KDHFCO_02040 and KDHFCO_07510.
- Succinate + Ubiquinone-6 => Fumarate + Ubiquinol-6 in the cytosol. Succinic dehydrogenase (EC 1.3.5.1), no gene assigned.
- Fumarate [cytosol] + mql7 [extracellular space] <=> Succinate [cytosol] + Menaquinone 7 [extracellular space]. succinate dehydrogenase (menaquinol 7:0 proton) (EC 1.3.5.1), encoded by KDHFCO_02040 and KDHFCO_07510.
- Fumarate [cytosol] + methymenaquinol 7 [extracellular space] => Succinate [cytosol] + methylmenaquinone 7 [extracellular space]. succinate dehydrogenase (methylmenaquinol 7: 0proton) (EC 1.3.5.1), encoded by KDHFCO_02040 and KDHFCO_07510.

Genes: KDHFCO_03385, KDHFCO_06730, KDHFCO_06735, KDHFCO_03380, KDHFCO_02040, KDHFCO_07510

Subsystem: partial TCA cycle (obligate autotrophs)